Cell wall biosynthesis in Enterococcus faecium EnGen0319
Subsystem of AGORA2 Enterococcus faecium EnGen0319, a genome-scale metabolic model of Enterococcus faecium EnGen0319, version 2.01. It holds 68 reactions and 43 genes.

1. dTDP-4-amino-4,6-dideoxy-D-glucose ammonia-lyase(dTDP-3-oxo-4,6-dideoxy-D-glucose-forming)
   dTDP-4-amino-4,6-dideoxy-D-galactose <=> dTDP-3-oxo-4,6-dideoxy-D-glucose + Ammonium  (cytosol)
   Genes: E6A31_RS09245 or UKK_RS14145

2. R07384
   CMP + 2 H+ + Plasmenylethanolamine <=> 1-Alkenyl-2-acylglycerol + CDP-ethanolamine(1-)  (cytosol)
   Genes: UKK_RS07755 or mraY
   MetaNetX MNXR17268

3. CDP-glycerol polyglycerophosphate glycerophosphotransferase
   N-Acetyl-beta-D-mannosaminyl-1,4-N-acetyl-D- glucosaminyldiphosphoundecaprenol + 45 CDPglycerol <=> 45 CMP + 45 H+ + Prenol-45n teichoic acid  (cytosol)
   MetaNetX MNXR28650

4. D-alanine-polyphosphoribitol ligase
   45 D-alanine + 45 ATP + Prenol-45n teichoic acid => 45 AMP + 45 H2O + 45 Diphosphate + Prenol-45n teichoic acid-alanine substituted  (cytosol)
   Genes: (dltC or UKK_RS07555) and UKK_RS07560 and UKK_RS07550 and (UKK_RS07545 or UKK_RS07540)
   MetaNetX MNXR28649

5. Teichoic acid D-alanine substituted export
   Peptidoglycan polymer (n-1 subunits) + Prenol-45n teichoic acid-alanine substituted <=> glycerol teichoic acid (n=45), linked, D-ala substituted + Undecaprenyl phosphate  (cytosol)
   Genes: UKK_RS08260 and (UKK_RS10770 or UKK_RS08265)
   MetaNetX MNXR28654

6. UDP-N-acetylglucosamine:undecaprenylphosphate N-acetylglucosamine -1-phosphate transferase, EC 2.7.8.33
   UDP-N-acetyl-alpha-D-glucosamine(2-) + Undecaprenyl phosphate => UMP + Undecaprenyl diphospho N-acetyl-glucosamine  (cytosol)
   Genes: UKK_RS08200
   MetaNetX MNXR81467

7. Minor teichoic acid synthesis (n=30)
   H2O + 30 UDP-N-acetyl-D-galactosamine(2-) + 30 UDPglucose <=> minor teichoic acid (acetylgalactosamine glucose phosphate, n=30) + 30 UDP + 30 UMP  (cytosol)
   MetaNetX MNXR84311

8. phospho-N-acetylmuramoyl-pentapeptide-transferase (gamma-glutamate), EC 2.7.8.13
   UDP-N-acetylmuramoyl-L-alanyl-gamma-D-glutamyl-L-lysyl-D-alanyl-D-alanine + Undecaprenyl phosphate => Undecaprenyl-diphospho-N-acetylmuramoyl-L-alanyl-gamma-D-glutamyl-L-lysyl-D-alanyl-D-alanine + UMP  (cytosol)
   Genes: mraY or UKK_RS07755
   MetaNetX MNXR55822

9. UDP-N-acetylglucosamine-N-acetylmuramyl-(pentapeptide)pyrophosphoryl-undecaprenol N-acetylglucosamine transferase, EC 2.4.1.227
   Undecaprenyl-diphospho-N-acetylmuramoyl-L-alanyl-gamma-D-glutamyl-L-lysyl-D-alanyl-D-alanine + UDP-N-acetyl-alpha-D-glucosamine(2-) => H+ + Undecaprenyl-diphospho-N-acetylmuramoyl-(N-acetylglucosamine)-L-alanyl-gamma-D-glutamyl-L-lysyl-D-alanyl-D-alanine + UDP  (cytosol)
   Genes: murG or UKK_RS07765
   MetaNetX MNXR55984

10. glutamine synthetase (uaaGgla), EC 6.3.1.2
   ATP + Ammonium + Undecaprenyl-diphospho-N-acetylmuramoyl-(N-acetylglucosamine)-L-alanyl-gamma-D-glutamyl-L-lysyl-D-alanyl-D-alanine => ADP + H+ + phosphate + Undecaprenyl-diphospho-N-acetylmuramoyl-(N-acetylglucosamine)-L-alanyl-D-isoglutaminyl-L-lysyl-D-alanyl-D-alanine  (cytosol)
   Genes: UKK_RS07380
   MetaNetX MNXR83020

11. phospho-N-acetylmuramoyl-pentapeptide-transferase (meso-2,6-diaminopimelate), EC 2.7.8.13
   Undecaprenyl phosphate + UDP-N-acetylmuramoyl-L-alanyl-D-glutamyl-meso-2,6-diaminopimeloyl-D-alanyl-D-alanine => Undecaprenyl-diphospho-N-acetylmuramoyl-L-alanyl-D-glutamyl-meso-2,6-diaminopimeloyl-D-alanyl-D-alanine + UMP  (cytosol)
   Genes: UKK_RS07755 or mraY
   MetaNetX MNXR4101

12. UDP-N-acetylglucosamine-N-acetylmuramyl-(pentapeptide)pyrophosphoryl-undecaprenol N-acetylglucosamine transferase, EC 2.4.1.227
   UDP-N-acetyl-alpha-D-glucosamine(2-) + Undecaprenyl-diphospho-N-acetylmuramoyl-L-alanyl-D-glutamyl-meso-2,6-diaminopimeloyl-D-alanyl-D-alanine => H+ + Undecaprenyl-diphospho-N-acetylmuramoyl-(N-acetylglucosamine)-L-ala-D-glu-meso-2,6-diaminopimeloyl-D-ala-D-ala + UDP  (cytosol)
   Genes: UKK_RS07765 or murG
   MetaNetX MNXR55985

13. glutamine synthetase (uaagmda), EC 6.3.1.2
   ATP + Ammonium + Undecaprenyl-diphospho-N-acetylmuramoyl-(N-acetylglucosamine)-L-ala-D-glu-meso-2,6-diaminopimeloyl-D-ala-D-ala => ADP + H+ + phosphate + Undecaprenyl-diphospho-N-acetylmuramoyl-(N-acetylglucosamine)-L-alanyl-D-glutaminyl-meso-2,6-diaminopimeloyl-D-alanyl-D-alanine  (cytosol)
   Genes: UKK_RS07380
   MetaNetX MNXR83021

14. Peptidoglycan subunit synthesis
   Peptidoglycan polymer (n-1 subunits) + H+ + Undecaprenyl-diphospho-N-acetylmuramoyl-(N-acetylglucosamine)-L-ala-D-glu-meso-2,6-diaminopimeloyl-D-ala-D-ala => Peptidoglycan polymer (n subunits) + CO2 + Undecaprenyl diphosphate  (cytosol)
   Genes: UKK_RS17260 or UKK_RS14565 or UKK_RS12255
   MetaNetX MNXR67415

15. undecaprenyl-diphosphatase, EC 3.6.1.27
   H2O + Undecaprenyl diphosphate => H+ + phosphate + Undecaprenyl phosphate  (cytosol)
   Genes: UKK_RS17610 or E6A31_RS05850
   MetaNetX MNXR55989

16. Teichoic acid glucose substituted export
   Peptidoglycan polymer (n-1 subunits) + Prenol-45n teichoic acid-glucose substituted <=> glycerol teichoic acid (n=45), linked, glucose substituted + Undecaprenyl phosphate  (cytosol)
   Genes: (UKK_RS08265 or UKK_RS10770) and UKK_RS08260
   MetaNetX MNXR28653

17. Teichoic acid unsubstituted export
   Peptidoglycan polymer (n-1 subunits) + Prenol-45n teichoic acid <=> glycerol teichoic acid (n=45), linked, unsubstituted + Undecaprenyl phosphate  (cytosol)
   Genes: (UKK_RS08265 or UKK_RS10770) and UKK_RS08260
   MetaNetX MNXR28652

18. Polyglycerol-phosphate alpha-glucosyltransferase
   Prenol-45n teichoic acid + 45 UDPglucose <=> 45 H+ + Prenol-45n teichoic acid-glucose substituted + 45 UDP  (cytosol)
   Genes: UKK_RS14775
   MetaNetX MNXR80491

19. Ethanolamine ammonia-lyase, EC 4.3.1.7
   Ethanolamine => Acetaldehyde + Ammonium  (cytosol)
   Genes: purB or UKK_RS17845
   Rhea 15316; KEGG R00749; MetaNetX MNXR97968

20. glucosamine-1-phosphate N-acetyltransferase, EC 2.3.1.157
   Acetyl-CoA + D-Glucosamine 1-phosphate => N-Acetyl-D-glucosamine 1-phosphate + CoA + H+  (cytosol)
   Genes: 1158649.3.1594_5_4.peg
   MetaNetX MNXR2417

21. glutamine synthetase (uaaAgld), EC 6.3.1.2
   ATP + Ammonium + Undecaprenyl-diphospho-N-acetylmuramoyl-(N-acetylglucosamine)-L-alanyl-D-glutamyl-L-lysyl-D-alanyl-D-alanine => ADP + H+ + phosphate + Undecaprenyl-diphospho-N-acetylmuramoyl-(N-acetylglucosamine)-L-alanyl-D-glutaminyl-L-lysyl-D-alanyl-D-alanine  (cytosol)
   Genes: UKK_RS07380
   MetaNetX MNXR83019

22. Hexadecanoyl(palmitoyl)-glycerol-3-phosphate O-acyltransferase
   Glycerol 3-phosphate + fa6coa,Iso-C16:0 CoA Isohexadecanoyl-CoA <=> 1-hexadecanoyl-sn-glycerol 3-phosphate + CoA  (cytosol)
   Genes: plsY or (UKK_RS04515 and UKK_RS18145)
   MetaNetX MNXR80496

23. isoheptadecanoyl-UDP-glucosyltransferase (monoglucosyl)
   1,2-Diisoheptadecanoyl-sn-glycerol + UDPglucose <=> H+ + Monoglucosyl-1,2 diisoheptadecanoylglycerol + UDP  (cytosol)
   MetaNetX MNXR80528

24. isoheptadecanoyl-UDP-glucosyltransferase (diglucosyl)
   Monoglucosyl-1,2 diisoheptadecanoylglycerol + UDPglucose <=> Diglucosyl-1,2 diisoheptadecanoylglycerol + H+ + UDP  (cytosol)
   MetaNetX MNXR80519

25. isoheptadecanoyl-lipoteichoic acid synthesis (n=24), linked, unsubstituted, EC 2.7.8.12
   24 CDPglycerol + Diglucosyl-1,2 diisoheptadecanoylglycerol <=> 24 CMP + 24 H+ + Isoheptadecanoyllipoteichoic acid (n=24), linked, unsubstituted  (cytosol)
   MetaNetX MNXR28749

26. Isoheptadecanoyl-lipoteichoic acid synthesis n=24 linked glucose substituted
   Isoheptadecanoyllipoteichoic acid (n=24), linked, unsubstituted + 24 UDPglucose <=> 24 H+ + Isoheptadecanoyllipoteichoic acid (n=24), linked, glucose substituted + 24 UDP  (cytosol)
   Genes: UKK_RS14775
   MetaNetX MNXR80537

27. Isoheptadecanoyl-lipoteichoic acid synthesis n=24 unlinked D-alanine substituted
   24 D-alanine + 24 ATP + Isoheptadecanoyllipoteichoic acid (n=24), linked, unsubstituted => 24 AMP + 24 H2O + Isoheptadecanoyllipoteichoic acid (n=24), linked, D-alanine substituted + 24 Diphosphate  (cytosol)
   Genes: UKK_RS07560
   MetaNetX MNXR28776

28. isoheptadecanoyl-lipoteichoic acid synthesis (n=24), linked, N-acetylglucosamine substituted, EC 2.7.8.-
   Isoheptadecanoyllipoteichoic acid (n=24), linked, unsubstituted + 24 UDP-N-acetyl-alpha-D-glucosamine(2-) <=> 24 H+ + Isoheptadecanoyllipoteichoic acid (n=24), linked, N-acetyl-D-glucosamine + 24 UDP  (cytosol)
   Genes: UKK_RS08200
   MetaNetX MNXR67457

29. phosphoglucosamine mutase, EC 5.4.2.10
   D-Glucosamine 1-phosphate <=> D-Glucosamine 6-phosphate  (cytosol)
   Genes: 1158649.3.2066_3.peg or 1158649.3.530_3.peg
   MetaNetX MNXR4183

30. Stearoyl-glycerol-3-phosphate O-acyltransferase
   Glycerol 3-phosphate + Stearoyl-CoA (n-C18:0CoA) => 1-octadecanoyl-sn-glycerol 3-phosphate + CoA  (cytosol)
   Genes: plsY or (UKK_RS18145 and UKK_RS04515)
   MetaNetX MNXR92341

31. Stearoyl-UDP-glucosyltransferase monoglucosyl
   1,2-Diacyl-sn-glycerol (dioctadecanoyl, n-C18:0) + UDPglucose => H+ + Monoglucosyl-1,2 distearoylglycerol + UDP  (cytosol)
   MetaNetX MNXR94335

32. Stearoyl-UDP-glucosyltransferase diglucosyl
   Monoglucosyl-1,2 distearoylglycerol + UDPglucose => Diglucosyl-1,2 distearoylglycerol + H+ + UDP  (cytosol)
   MetaNetX MNXR80518

33. stearoyl-lipoteichoic acid synthesis (n=24), linked, unsubstituted, EC 2.7.8.12
   24 CDPglycerol + Diglucosyl-1,2 distearoylglycerol <=> 24 CMP + 24 H+ + Stearoyllipoteichoic acid (n=24), linked, unsubstituted  (cytosol)
   MetaNetX MNXR28748

34. Stearoyl-lipoteichoic acsd synthesis n=24 linked glucose substituted
   Stearoyllipoteichoic acid (n=24), linked, unsubstituted + 24 UDPglucose <=> 24 H+ + Stearoyllipoteichoic acid (n=24), linked, glucose substituted + 24 UDP  (cytosol)
   Genes: UKK_RS14775
   MetaNetX MNXR80536

35. Stearoyl-lipoteichoic acid synthesis n=24 unlinked D-alanine substituted
   24 D-alanine + 24 ATP + Stearoyllipoteichoic acid (n=24), linked, unsubstituted => 24 AMP + 24 H2O + 24 Diphosphate + Stearoyllipoteichoic acid (n=24), linked, D-alanine substituted  (cytosol)
   Genes: UKK_RS07560
   MetaNetX MNXR28775

36. stearoyl-lipoteichoic acid synthesis (n=24), linked, N-acetylglucosamine substituted, EC 2.7.8.-
   Stearoyllipoteichoic acid (n=24), linked, unsubstituted + 24 UDP-N-acetyl-alpha-D-glucosamine(2-) <=> 24 H+ + Stearoyllipoteichoic acid (n=24), linked, N-acetyl-D-glucosamine + 24 UDP  (cytosol)
   Genes: UKK_RS08200
   MetaNetX MNXR67456

37. Tetradecanoyl-CoA(myristoyl)-glycerol-3-phosphate O-acyltransferase
   Glycerol 3-phosphate + Tetradecanoyl-CoA (n-C14:0CoA) <=> 1-tetradecanoyl-sn-glycerol 3-phosphate + CoA  (cytosol)
   Genes: plsY or (UKK_RS18145 and UKK_RS04515)
   MetaNetX MNXR28660

38. DTDP-4-Dehydrorhamnose 3, 5-Epimerase, EC 5.1.3.13
   dTDP-4-dehydro-6-deoxy-alpha-D-glucose(2-) => dTDP-4-dehydro-6-deoxy-L-mannose(2-)  (cytosol)
   Genes: UKK_RS08225 or rfbC
   MetaNetX MNXR74752

39. anteisoheptadecanoyl-lipoteichoic acid synthesis (n=24), linked, unsubstituted, EC 2.7.8.12
   24 CDPglycerol + Diglucosyl-1,2 dianteisoheptadecanoylglycerol <=> Anteisoheptadecanoyllipoteichoic acid (n=24), linked, unsubstituted + 24 CMP + 24 H+  (cytosol)
   MetaNetX MNXR28750

40. Anteisoheptadecanoyl-lipoteichoic acid synthesis n=24 linked glucose substituted
   Anteisoheptadecanoyllipoteichoic acid (n=24), linked, unsubstituted + 24 UDPglucose <=> Anteisoheptadecanoyllipoteichoic acid (n=24), linked, glucose substituted + 24 H+ + 24 UDP  (cytosol)
   Genes: UKK_RS14775
   MetaNetX MNXR80538

41. Anteisoheptadecanoyl-lipoteichoic acid synthesis n=24 unlinked D-alanine substituted
   Anteisoheptadecanoyllipoteichoic acid (n=24), linked, unsubstituted + 24 D-alanine + 24 ATP => Anteisoheptadecanoyllipoteichoic acid (n=24), linked, D-alanine substituted + 24 AMP + 24 H2O + 24 Diphosphate  (cytosol)
   Genes: UKK_RS07560
   MetaNetX MNXR28777

42. anteisoheptadecanoyl-lipoteichoic acid synthesis (n=24), linked, N-acetylglucosamine substituted, EC 2.7.8.-
   Anteisoheptadecanoyllipoteichoic acid (n=24), linked, unsubstituted + 24 UDP-N-acetyl-alpha-D-glucosamine(2-) <=> Anteisoheptadecanoyllipoteichoic acid (n=24), linked, N-acetyl-D-glucosamine + 24 H+ + 24 UDP  (cytosol)
   Genes: UKK_RS08200
   MetaNetX MNXR67458

43. Myristoyl-lipoteichoic acid synthesis n=24 linked glucose substituted
   Myristoyllipoteichoic acid (n=24), linked, unsubstituted + 24 UDPglucose <=> 24 H+ + Myristoyllipoteichoic acid (n=24), linked, glucose substituted + 24 UDP  (cytosol)
   Genes: UKK_RS14775
   MetaNetX MNXR80535

44. Palmitoyl-lipoteichoic acid synthesis n=24 linked glucose substituted
   Palmitoyllipoteichoic acid (n=24), linked, unsubstituted + 24 UDPglucose <=> 24 H+ + Palmitoyllipoteichoic acid (n=24), linked, glucose substituted + 24 UDP  (cytosol)
   Genes: UKK_RS14775
   MetaNetX MNXR80534

45. Anteisopentadecanoyl-lipoteichoic acid synthesis n=24 linked glucose substituted
   Anteisopentadecanoyllipoteichoic acid (n=24), linked, unsubstituted + 24 UDPglucose <=> Anteisopentadecanoyllipoteichoic acid (n=24), linked, glucose substituted + 24 H+ + 24 UDP  (cytosol)
   Genes: UKK_RS14775
   MetaNetX MNXR80541

46. Isotetradecanoyl-lipoteichoic acid synthesis n=24 linked glucose substituted
   Isotetradecanoyllipoteichoic acid (n=24), linked, unsubstituted + 24 UDPglucose <=> 24 H+ + Isotetradecanoyllipoteichoic acid (n=24), linked, glucose substituted + 24 UDP  (cytosol)
   Genes: UKK_RS14775
   MetaNetX MNXR80539

47. Isopentadecanoyl-lipoteichoic acid synthesis n=24 linked glucose substituted
   Isopentadecanoyllipoteichoic acid (n=24), linked, unsubstituted + 24 UDPglucose <=> 24 H+ + Isopentadecanoyllipoteichoic acid (n=24), linked, glucose substituted + 24 UDP  (cytosol)
   Genes: UKK_RS14775
   MetaNetX MNXR80540

48. Isohexadecanoyl-lipoteichoic acid synthesis n=24 linked glucose substituted
   Isohexadecanoyllipoteichoic acid (n=24), linked, unsubstituted + 24 UDPglucose <=> 24 H+ + Isohexadecanoyllipoteichoic acid (n=24), linked, glucose substituted + 24 UDP  (cytosol)
   Genes: UKK_RS14775
   MetaNetX MNXR80542

49. Myristoyl-lipoteichoic acid synthesis n=24 unlinked D-alanine substituted
   24 D-alanine + 24 ATP + Myristoyllipoteichoic acid (n=24), linked, unsubstituted => 24 AMP + 24 H2O + Myristoyllipoteichoic acid (n=24), linked, D-alanine substituted + 24 Diphosphate  (cytosol)
   Genes: UKK_RS07560
   MetaNetX MNXR94336

50. Palmitoyl-lipoteichoic acid synthesis n=24 unlinked D-alanine substituted
   24 D-alanine + 24 ATP + Palmitoyllipoteichoic acid (n=24), linked, unsubstituted => 24 AMP + 24 H2O + Palmitoyllipoteichoic acid (n=24), linked, D-alanine substituted + 24 Diphosphate  (cytosol)
   Genes: UKK_RS07560
   MetaNetX MNXR28773

51. Anteisopentadecanoyl-lipoteichoic acid synthesis n=24 unlinked D-alanine substituted
   Anteisopentadecanoyllipoteichoic acid (n=24), linked, unsubstituted + 24 D-alanine + 24 ATP => Anteisopentadecanoyllipoteichoic acid (n=24), linked, D-alanine substituted + 24 AMP + 24 H2O + 24 Diphosphate  (cytosol)
   Genes: UKK_RS07560
   MetaNetX MNXR80543

52. Isotetradecanoyl-lipoteichoic acid synthesis n=24 unlinked D-alanine substituted
   24 D-alanine + 24 ATP + Isotetradecanoyllipoteichoic acid (n=24), linked, unsubstituted => 24 AMP + 24 H2O + Isotetradecanoyllipoteichoic acid (n=24), linked, D-alanine substituted + 24 Diphosphate  (cytosol)
   Genes: UKK_RS07560
   MetaNetX MNXR28778

53. Isopentadecanoyl-lipoteichoic acid synthesis n=24 unlinked D-alanine substituted
   24 D-alanine + 24 ATP + Isopentadecanoyllipoteichoic acid (n=24), linked, unsubstituted => 24 AMP + 24 H2O + Isopentadecanoyllipoteichoic acid (n=24), linked, D-alanine substituted + 24 Diphosphate  (cytosol)
   Genes: UKK_RS07560
   MetaNetX MNXR28779

54. Isohexadecanoyl-lipoteichoic acid synthesis n=24 unlinked D-alanine substituted
   24 D-alanine + 24 ATP + Isohexadecanoyllipoteichoic acid (n=24), linked, unsubstituted => 24 AMP + 24 H2O + Isohexadecanoyllipoteichoic acid (n=24), linked, D-alanine substituted + 24 Diphosphate  (cytosol)
   Genes: UKK_RS07560
   MetaNetX MNXR28781

55. myristoyl-lipoteichoic acid synthesis (n=24), linked, N-acetylglucosamine substituted, EC 2.7.8.-
   Myristoyllipoteichoic acid (n=24), linked, unsubstituted + 24 UDP-N-acetyl-alpha-D-glucosamine(2-) <=> 24 H+ + Myristoyllipoteichoic acid (n=24), linked, N-acetyl-D-glucosamine + 24 UDP  (cytosol)
   Genes: UKK_RS08200
   MetaNetX MNXR67455

56. palmitoyl-lipoteichoic acid synthesis (n=24), linked, N-acetylglucosamine substituted, EC 2.7.8.-
   Palmitoyllipoteichoic acid (n=24), linked, unsubstituted + 24 UDP-N-acetyl-alpha-D-glucosamine(2-) <=> 24 H+ + Palmitoyllipoteichoic acid (n=24), linked, N-acetyl-D-glucosamine + 24 UDP  (cytosol)
   Genes: UKK_RS08200
   MetaNetX MNXR67454

57. anteisopentadecanoyl-lipoteichoic acid synthesis (n=24), linked, N-acetylglucosamine substituted, EC 2.7.8.-
   Anteisopentadecanoyllipoteichoic acid (n=24), linked, unsubstituted + 24 UDP-N-acetyl-alpha-D-glucosamine(2-) <=> Anteisopentadecanoyllipoteichoic acid (n=24), linked, N-acetyl-D-glucosamine + 24 H+ + 24 UDP  (cytosol)
   Genes: UKK_RS08200
   MetaNetX MNXR67461

58. isotetradecanoyl-lipoteichoic acid synthesis (n=24), linked, N-acetylglucosamine substituted, EC 2.7.8.-
   Isotetradecanoyllipoteichoic acid (n=24), linked, unsubstituted + 24 UDP-N-acetyl-alpha-D-glucosamine(2-) <=> 24 H+ + Isotetradecanoyllipoteichoic acid (n=24), linked, N-acetyl-D-glucosamine + 24 UDP  (cytosol)
   Genes: UKK_RS08200
   MetaNetX MNXR67459

59. isopentadecanoyl-lipoteichoic acid synthesis (n=24), linked, N-acetylglucosamine substituted, EC 2.7.8.-
   Isopentadecanoyllipoteichoic acid (n=24), linked, unsubstituted + 24 UDP-N-acetyl-alpha-D-glucosamine(2-) <=> 24 H+ + Isopentadecanoyllipoteichoic acid (n=24), linked, N-acetyl-D-glucosamine + 24 UDP  (cytosol)
   Genes: UKK_RS08200
   MetaNetX MNXR67460

60. isohexadecanoyl-lipoteichoic acid synthesis (n=24), linked, N-acetylglucosamine substituted, EC 2.7.8.-
   Isohexadecanoyllipoteichoic acid (n=24), linked, unsubstituted + 24 UDP-N-acetyl-alpha-D-glucosamine(2-) <=> 24 H+ + Isohexadecanoyllipoteichoic acid (n=24), linked, N-acetyl-D-glucosamine + 24 UDP  (cytosol)
   Genes: UKK_RS08200
   MetaNetX MNXR67462

61. UDP-N-acetylenolpyruvoylglucosamine reductase, EC 1.1.1.158
   H+ + NADPH + UDP-N-acetyl-3-O-(1-carboxyvinyl)-D-glucosamine => NADP+ + UDP-N-acetylmuramate  (cytosol)
   Genes: UKK_RS07215 or murB
   MetaNetX MNXR55988

62. UDP-N-acetylmuramoyl-L-alanine synthetase, EC 6.3.2.8
   L-alanine + ATP + UDP-N-acetylmuramate => ADP + H+ + phosphate + UDP-N-acetylmuramoyl-L-alanine  (cytosol)
   Genes: UKK_RS16115
   MetaNetX MNXR55986

63. UDP-N-acetylmuramoyl-L-alanyl-D-glutamate synthetase, EC 6.3.2.9
   ATP + D-Glutamate + UDP-N-acetylmuramoyl-L-alanine => ADP + H+ + phosphate + UDP-N-acetylmuramoyl-L-alanyl-D-glutamate  (cytosol)
   Genes: murD or UKK_RS07760
   MetaNetX MNXR5205

64. UDP-N-acetylmuramoyl-L-alanyl-D-glutamate:L-lysine ligase
   ATP + L-lysine + UDP-N-acetylmuramoyl-L-alanyl-D-glutamate <=> ADP + H+ + phosphate + UDP-N-acetylmuramoyl-L-alanyl-alpha-D-glutamyl-L-lysine  (cytosol)
   Genes: UKK_RS15430 or E6A31_RS08000

65. UDP-N-acetylmuramoyl-L-alanyl-D-glutamyl-meso-2,6-diaminopimelate synthetase, EC 6.3.2.13
   meso-2,6-Diaminoheptanedioate + ATP + UDP-N-acetylmuramoyl-L-alanyl-D-glutamate => ADP + H+ + phosphate + UDP-N-acetylmuramoyl-L-alanyl-D-gamma-glutamyl-meso-2,6-diaminopimelate  (cytosol)
   Genes: E6A31_RS09935
   MetaNetX MNXR5186

66. UDP-N-acetylmuramoyl-L-alanyl-D-glutamyl-meso-2,6-diaminopimeloyl-D-alanyl-D-alanine synthetase, EC 6.3.2.15
   D-Alanyl-D-alanine + ATP + UDP-N-acetylmuramoyl-L-alanyl-D-gamma-glutamyl-meso-2,6-diaminopimelate => ADP + H+ + phosphate + UDP-N-acetylmuramoyl-L-alanyl-D-glutamyl-meso-2,6-diaminopimeloyl-D-alanyl-D-alanine  (cytosol)
   Genes: WP_002317074.1
   MetaNetX MNXR5251

67. UDP-N-acetylmuramate:NADP+ oxidoreductase
   H+ + NADH + UDP-N-acetyl-3-O-(1-carboxyvinyl)-D-glucosamine => NAD+ + UDP-N-acetylmuramate  (cytosol)
   Genes: murB

68. Undecaprenyl diphosphate synthase, EC 2.5.1.31
   Farnesyl diphosphate + 8 Isopentenyl diphosphate => 8 Diphosphate + Undecaprenyl diphosphate  (cytosol)
   Genes: UKK_RS15575
   MetaNetX MNXR55990

Genes: UKK_RS08200, E6A31_RS09245, UKK_RS14145, dltC, UKK_RS07555, UKK_RS07560, UKK_RS07550, UKK_RS07545, UKK_RS07540, UKK_RS15430, E6A31_RS08000, UKK_RS07755, mraY, purB, UKK_RS17845, 1158649.3.1594_5_4.peg, UKK_RS07380, plsY, UKK_RS04515, UKK_RS18145, UKK_RS17260, UKK_RS14565, UKK_RS12255, 1158649.3.2066_3.peg, 1158649.3.530_3.peg, UKK_RS14775, UKK_RS08225, rfbC, UKK_RS08260, UKK_RS10770, UKK_RS08265, E6A31_RS09935, murG, UKK_RS07765, murD, UKK_RS07760, UKK_RS16115, UKK_RS07215, murB, UKK_RS17610, E6A31_RS05850, UKK_RS15575, WP_002317074.1